One subsystem of output_orthofinder_from_ec042 (PaulineGHG/aucomana), a genome-scale metabolic model of an organism or community that the file does not name: 4 reactions and 3 genes.

1. lipid A biosynthesis lauroyl acyltransferase
   a dodecanoyl-[acp] + α-Kdo-(2->4)-α-Kdo-(2->6)-lipid IVA (E. coli) -> α-Kdo-(2->4)-α-Kdo-(2->6)-(lauroyl)-lipid IVA (E. coli) + a soluble [acyl-carrier protein]  (cytosol)
   Genes: UTI89_C1178

2. lipid A biosynthesis (KDO)2-(lauroyl)-lipid IVA acyltransferase
   a myristoyl-[acp] + α-Kdo-(2->4)-α-Kdo-(2->6)-(lauroyl)-lipid IVA (E. coli) -> α-D-Kdo-(2→4)-α-D-Kdo-(2→6)-lipid A (E. coli) + a soluble [acyl-carrier protein]  (cytosol)
   Genes: (UTI89_C2059) or (UTI89_C2059)

3. palmitoleoyl acyltransferase
   a palmitoleoyl-[acp] + α-Kdo-(2->4)-α-Kdo-(2->6)-lipid IVA (E. coli) -> Kdo2-(palmitoleoyl)-lipid IVA + a soluble [acyl-carrier protein]  (cytosol)
   Genes: UTI89_C2710

4. lipid A biosynthesis (KDO)2-(lauroyl)-lipid IVA acyltransferase
   a myristoyl-[acp] + Kdo2-(palmitoleoyl)-lipid IVA -> (Kdo)2-lipid A, cold adapted + a soluble [acyl-carrier protein]  (cytosol)
   Genes: (UTI89_C2059) or (UTI89_C2059)

Genes: UTI89_C1178, UTI89_C2059, UTI89_C2710

Subsystem: superpathway of (Kdo)2-lipid A biosynthesis